# Cardiolipin Biosynthesis CL(i-12:0/13:0/18:0/22:0) (SMP0227971)

Organism: Homo sapiens
Category: Metabolite Pathway / Metabolic

## Summary
Cardiolipin (CL) is an important component of the inner mitochondrial membrane where it constitutes about 20% of the total lipid composition. It is essential for the optimal function of numerous enzymes that are involved in mitochondrial energy metabolism (Wikipedia). Cardiolipin biosynthesis occurs mainly in the mitochondria, but there also exists an alternative synthesis route for CDP-diacylglycerol that takes place in the endoplasmic reticulum. This second route may supplement this pathway. All membrane-localized enzymes are coloured dark green in the image. First, dihydroxyacetone phosphate (or glycerone phosphate) from glycolysis is used by the cytosolic enzyme glycerol-3-phosphate dehydrogenase [NAD(+)] to synthesize sn-glycerol 3-phosphate. Second, the mitochondrial outer membrane enzyme glycerol-3-phosphate acyltransferase esterifies an acyl-group to the sn-1 position of sn-glycerol 3-phosphate to form 1-acyl-sn-glycerol 3-phosphate (lysophosphatidic acid or LPA). Third, the enzyme 1-acyl-sn-glycerol-3-phosphate acyltransferase converts LPA into phosphatidic acid (PA or 1,2-diacyl-sn-glycerol 3-phosphate) by esterifying an acyl-group to the sn-2 position of the glycerol backbone. PA is then transferred to the inner mitochondrial membrane to continue cardiolipin synthesis. Fourth, magnesium-dependent phosphatidate cytidylyltransferase catalyzes the conversion of PA into CDP-diacylglycerol. Fifth, CDP-diacylglycerol--glycerol-3-phosphate 3-phosphatidyltransferase synthesizes phosphatidylglycerophosphate (PGP). Sixth, phosphatidylglycerophosphatase and protein-tyrosine phosphatase dephosphorylates PGP to form phosphatidylglycerol (PG). Last, cardiolipin synthase catalyzes the synthesis of cardiolipin by transferring a phosphatidyl group from a second CDP-diacylglycerol to PG. It requires a divalent metal cation cofactor.

## Reactions among these elements
1. Dihydroxyacetone phosphate + NADH => Glycerol 3-phosphate + NAD; enzyme: Glycerol-3-phosphate dehydrogenase [NAD(+)], cytoplasmic (GPD1)
2. Isododecanoyl-CoA + Glycerol 3-phosphate => Coenzyme A + LysoPA(i-12:0/0:0); enzyme: Glycerol-3-phosphate acyltransferase (GPAM)

## Proteins
Glycerol-3-phosphate dehydrogenase [NAD(+)], cytoplasmic (GPD1, P21695); 1-Acyl-sn-glycerol-3-phosphate acyltransferase epsilon (AGPAT5, Q9NUQ2); Phosphatidate cytidylyltransferase 2 (CDS2, O95674); CDP-diacylglycerol--glycerol-3-phosphate 3-phosphatidyltransferase, mitochondrial (PGS1, Q32NB8); Phosphatidylglycerophosphatase and protein-tyrosine phosphatase 1 (PTPMT1, Q8WUK0); Cardiolipin synthase (CRLS1, Q9UJA2); Glycerol-3-phosphate acyltransferase

## Genes in the diagram
GPAM

## Metabolites
CDP-DG(18:0/22:0); Coenzyme A; Cytidine monophosphate; Cytidine triphosphate; Dihydroxyacetone phosphate; Glycerol 3-phosphate; Hydrogen Ion; Isododecanoyl-CoA; LysoPA(i-12:0/0:0); NAD; NADH; PG(16:0/16:0); Phosphate; Pyrophosphate; Tridecanoyl-CoA; Water

## References
PMID 16678169, PMID 21173190, PMID 22409430, PMID 18238778, PMID 24549054, PMID 7772607, PMID 14702039, PMID 17974005